A KEGG organism pathway
Organism: Sphingobium sp. RSMS (Prokaryotes > Bacteria > Alphaproteobacteria > Sphingobium)
The steps and any description are KEGG's general ones. This genome's genes are matched to them by orthology.
Only part of this genome's gene assignments is listed here. (part 2 of 5)

[Reaction sequence 11 (genes listed for only part of it)]
* Alternative to steps 3-4: Adenosyl cobyrinate hexaamide <=> Adenosyl cobinamide phosphate. Adenosyl cobyrinate hexaamide + D-1-Aminopropan-2-ol O-phosphate + ATP <=> Adenosyl cobinamide phosphate + ADP + Orthophosphate (R06529, EC 6.3.1.10). Catalysed by adenosylcobinamide-phosphate synthase: cbiB.
Step 5: Adenosyl cobinamide phosphate <=> Adenosine-GDP-cobinamide. Adenosyl cobinamide phosphate + GTP <=> Adenosine-GDP-cobinamide + Diphosphate (R05222, EC 2.7.7.62). Catalysed by adenosylcobinamide kinase / adenosylcobinamide-phosphate guanylyltransferase: cobU.
Step 6: New starting compound: Dimethylbenzimidazole <=> N1-(5-Phospho-alpha-D-ribosyl)-5,6-dimethylbenzimidazole. Nicotinate D-ribonucleotide + Dimethylbenzimidazole <=> Nicotinate + N1-(5-Phospho-alpha-D-ribosyl)-5,6-dimethylbenzimidazole + H+ (R04148, EC 2.4.2.21). Catalysed by nicotinate-nucleotide--dimethylbenzimidazole phosphoribosyltransferase: cobT (EGM87_19510).
Step 7: N1-(5-Phospho-alpha-D-ribosyl)-5,6-dimethylbenzimidazole <=> alpha-Ribazole. Reaction R04594.
Step 8: Adenosine-GDP-cobinamide + alpha-Ribazole <=> Cobamide coenzyme. Reaction R05223.

[Reaction sequence 12]
Step 1: D-Fructose 6-phosphate <=> D-Glucosamine 6-phosphate. L-Glutamine + D-Fructose 6-phosphate <=> L-Glutamate + D-Glucosamine 6-phosphate (R00768, EC 2.6.1.16). Catalysed by glutamine---fructose-6-phosphate transaminase (isomerizing): glmS (EGM87_01415).
Step 2: D-Glucosamine 6-phosphate <=> alpha-D-Glucosamine 1-phosphate. alpha-D-Glucosamine 1-phosphate <=> D-Glucosamine 6-phosphate (R02060, EC 5.4.2.10). Catalysed by phosphoglucosamine mutase: glmM (EGM87_00345).
Step 3: alpha-D-Glucosamine 1-phosphate <=> N-Acetyl-alpha-D-glucosamine 1-phosphate. Acetyl-CoA + alpha-D-Glucosamine 1-phosphate <=> CoA + N-Acetyl-alpha-D-glucosamine 1-phosphate (R05332, EC 2.3.1.157). Catalysed by bifunctional UDP-N-acetylglucosamine pyrophosphorylase / glucosamine-1-phosphate N-acetyltransferase: glmU (EGM87_01405).
Step 4: N-Acetyl-alpha-D-glucosamine 1-phosphate <=> UDP-N-acetyl-alpha-D-glucosamine. UTP + N-Acetyl-alpha-D-glucosamine 1-phosphate <=> Diphosphate + UDP-N-acetyl-alpha-D-glucosamine (R00416, EC 2.7.7.23). Catalysed by bifunctional UDP-N-acetylglucosamine pyrophosphorylase / glucosamine-1-phosphate N-acetyltransferase: glmU.
Step 5: UDP-N-acetyl-alpha-D-glucosamine <=> UDP-N-acetyl-3-(1-carboxyvinyl)-D-glucosamine. Phosphoenolpyruvate + UDP-N-acetyl-alpha-D-glucosamine <=> UDP-N-acetyl-3-(1-carboxyvinyl)-D-glucosamine + Orthophosphate (R00660, EC 2.5.1.7). Catalysed by UDP-N-acetylglucosamine 1-carboxyvinyltransferase: murA (EGM87_18080).
Step 6: UDP-N-acetyl-3-(1-carboxyvinyl)-D-glucosamine <=> UDP-N-acetylmuramate. UDP-N-acetylmuramate + NAD+ <=> UDP-N-acetyl-3-(1-carboxyvinyl)-D-glucosamine + NADH + H+ (R03191, EC 1.3.1.98). Catalysed by UDP-N-acetylmuramate dehydrogenase: murB (EGM87_10760). Alternatively: UDP-N-acetylmuramate + NADP+ <=> UDP-N-acetyl-3-(1-carboxyvinyl)-D-glucosamine + NADPH + H+ (R03192, EC 1.3.1.98). Catalysed by UDP-N-acetylmuramate dehydrogenase: murB.

[Reaction sequence 13]
Step 1: L-Aspartate <=> Iminoaspartate. L-Aspartate + Oxygen <=> Iminoaspartate + Hydrogen peroxide (R00481, EC 1.4.3.16). Catalysed by L-aspartate oxidase: nadB (EGM87_11380).
Step 2: Iminoaspartate <=> Quinolinate. Quinolinate + 2 H2O + Orthophosphate <=> Iminoaspartate + Glycerone phosphate (R04292, EC 2.5.1.72). Catalysed by quinolinate synthase: nadA (EGM87_11010).
Step 3: Quinolinate <=> Nicotinate D-ribonucleotide. Nicotinate D-ribonucleotide + Diphosphate + CO2 <=> Quinolinate + 5-Phospho-alpha-D-ribose 1-diphosphate (R03348, EC 2.4.2.19). Catalysed by nicotinate-nucleotide pyrophosphorylase (carboxylating): nadC (EGM87_11000).
Step 4: Nicotinate D-ribonucleotide <=> Deamino-NAD+. ATP + Nicotinate D-ribonucleotide <=> Diphosphate + Deamino-NAD+ (R03005, EC 2.7.7.18). Catalysed by nicotinate-nucleotide adenylyltransferase: EGM87_15845.
Step 5: Deamino-NAD+ <=> NAD+. ATP + Deamino-NAD+ + Ammonia <=> AMP + Diphosphate + NAD+ (R00189, EC 6.3.1.5). Catalysed by NAD+ synthase: EGM87_15225. Alternatively: ATP + Deamino-NAD+ + L-Glutamine + H2O <=> AMP + Diphosphate + NAD+ + L-Glutamate (R00257, EC 6.3.5.1). Catalysed by NAD+ synthase (glutamine-hydrolysing): EGM87_09285.

[Reaction sequence 14]
Step 1: D-Glucose 1-phosphate <=> ADP-glucose. ATP + D-Glucose 1-phosphate <=> Diphosphate + ADP-glucose (R00948, EC 2.7.7.27). Catalysed by glucose-1-phosphate adenylyltransferase: glgC (EGM87_03995).
Step 2: ADP-glucose <=> Amylose. ADP-glucose + Amylose <=> ADP + Amylose (R02421, EC 2.4.1.21). Catalysed by starch synthase: glgA (EGM87_04000).
Step 3: Amylose <=> Starch (R02110, EC 2.4.1.18). Catalysed by 1,4-alpha-glucan branching enzyme: glgB (EGM87_03990).
Step 4: Starch <=> Maltodextrin. Starch + n H2O <=> (n+1) Maltodextrin (R11261, EC 3.2.1.68). Catalysed by isoamylase: glgX (EGM87_19785).
Step 5: Maltodextrin <=> 1-alpha-D-[(1->4)-alpha-D-Glucosyl](n-1)-alpha-D-glucopyranoside (R01824, EC 5.4.99.15). Catalysed by (1->4)-alpha-D-glucan 1-alpha-D-glucosylmutase: treY (EGM87_19770).
Step 6: 1-alpha-D-[(1->4)-alpha-D-Glucosyl](n-1)-alpha-D-glucopyranoside <=> alpha,alpha-Trehalose. 1-alpha-D-[(1->4)-alpha-D-Glucosyl](n-1)-alpha-D-glucopyranoside + H2O <=> alpha,alpha-Trehalose + Maltodextrin (R11256, EC 3.2.1.141). Catalysed by maltooligosyltrehalose trehalohydrolase: treZ (EGM87_19780).

[Reaction sequence 15 (genes listed for only part of it)]
Step 1: 2-Oxoglutarate + Enzyme N6-(lipoyl)lysine => [Dihydrolipoyllysine-residue succinyltransferase] S-succinyldihydrolipoyllysine. Reaction R00621 then R03316 or R01700.
Step 2: [Dihydrolipoyllysine-residue succinyltransferase] S-succinyldihydrolipoyllysine => Succinyl-CoA + Enzyme N6-(dihydrolipoyl)lysine. Succinyl-CoA + Enzyme N6-(dihydrolipoyl)lysine <=> CoA + [Dihydrolipoyllysine-residue succinyltransferase] S-succinyldihydrolipoyllysine (R02570, EC 2.3.1.61). Catalysed by 2-oxoglutarate dehydrogenase E2 component (dihydrolipoamide succinyltransferase): odhB (EGM87_01375).
Step 3: Enzyme N6-(dihydrolipoyl)lysine <=> Enzyme N6-(lipoyl)lysine. Enzyme N6-(dihydrolipoyl)lysine + NAD+ <=> Enzyme N6-(lipoyl)lysine + NADH + H+ (R07618, EC 1.8.1.4). Catalysed by dihydrolipoyl dehydrogenase: lpdA (EGM87_01385), lpdA (EGM87_07495).
Step 4: Succinyl-CoA <=> Succinate. ATP + Succinate + CoA <=> ADP + Orthophosphate + Succinyl-CoA (R00405, EC 6.2.1.5). Catalysed by succinyl-CoA synthetase alpha subunit: sucD (EGM87_01365); succinyl-CoA synthetase beta subunit: sucC (EGM87_08910).
Step 5: Succinate <=> Fumarate. Quinone + Succinate <=> Hydroquinone + Fumarate (R02164, EC 1.3.5.1). Catalysed by succinate dehydrogenase flavoprotein subunit: sdhA (EGM87_09745); succinate dehydrogenase cytochrome b subunit: sdhC (EGM87_09755); succinate dehydrogenase membrane anchor subunit: sdhD (EGM87_09750).
Step 6: Fumarate <=> (S)-Malate. (S)-Malate <=> Fumarate + H2O (R01082, EC 4.2.1.2). Catalysed by fumarate hydratase, class I: EGM87_12880; fumarate hydratase, class II: fumC (EGM87_02000).
Step 7: (S)-Malate <=> Oxaloacetate. Reaction R00342 (mdh), as in step 6 of reaction sequence 10.

[Reaction sequence 16]
Step 1: D-Fructose 6-phosphate + D-Glyceraldehyde 3-phosphate <=> D-Erythrose 4-phosphate + D-Xylulose 5-phosphate (R01067, EC 2.2.1.1). Catalysed by transketolase: tkt (EGM87_08255).
Step 2: D-Erythrose 4-phosphate + D-Fructose 6-phosphate <=> Sedoheptulose 7-phosphate + D-Glyceraldehyde 3-phosphate. Sedoheptulose 7-phosphate + D-Glyceraldehyde 3-phosphate <=> D-Erythrose 4-phosphate + D-Fructose 6-phosphate (R08575, EC 2.2.1.2). Catalysed by transaldolase: fsa (EGM87_01225).
Step 3: Sedoheptulose 7-phosphate + D-Glyceraldehyde 3-phosphate <=> D-Ribose 5-phosphate + D-Xylulose 5-phosphate (R01641, EC 2.2.1.1). Catalysed by transketolase: tkt.
Step 4: D-Xylulose 5-phosphate <=> D-Ribulose 5-phosphate. D-Ribulose 5-phosphate <=> D-Xylulose 5-phosphate (R01529, EC 5.1.3.1). Catalysed by ribulose-phosphate 3-epimerase: rpe (EGM87_15335).
Step 5: D-Ribulose 5-phosphate <=> D-Ribose 5-phosphate. D-Ribose 5-phosphate <=> D-Ribulose 5-phosphate (R01056, EC 5.3.1.6). Catalysed by ribose 5-phosphate isomerase B: rpiB (EGM87_04200).

[Reaction sequence 17]
Step 1: Pantothenate <=> D-4'-Phosphopantothenate. ATP + Pantothenate <=> ADP + D-4'-Phosphopantothenate (R03018, EC 2.7.1.33). Catalysed by type III pantothenate kinase: EGM87_08125.
Step 2: D-4'-Phosphopantothenate <=> (R)-4'-Phosphopantothenoyl-L-cysteine. CTP + D-4'-Phosphopantothenate + L-Cysteine <=> CMP + Diphosphate + (R)-4'-Phosphopantothenoyl-L-cysteine (R04231, EC 6.3.2.5). Catalysed by phosphopantothenoylcysteine decarboxylase / phosphopantothenate---cysteine ligase: coaBC (EGM87_11440).
Step 3: (R)-4'-Phosphopantothenoyl-L-cysteine <=> Pantetheine 4'-phosphate. (R)-4'-Phosphopantothenoyl-L-cysteine <=> Pantetheine 4'-phosphate + CO2 (R03269, EC 4.1.1.36). Catalysed by phosphopantothenoylcysteine decarboxylase / phosphopantothenate---cysteine ligase: coaBC.
Step 4: Pantetheine 4'-phosphate <=> Dephospho-CoA. ATP + Pantetheine 4'-phosphate <=> Diphosphate + Dephospho-CoA (R03035, EC 2.7.7.3). Catalysed by pantetheine-phosphate adenylyltransferase: coaD (EGM87_12955).
Step 5: Dephospho-CoA <=> CoA. ATP + Dephospho-CoA <=> ADP + CoA (R00130, EC 2.7.1.24). Catalysed by dephospho-CoA kinase: coaE (EGM87_14430).

[Reaction sequence 18]
Step 1: D-Glucose 1-phosphate <=> UDP-glucose. UTP + D-Glucose 1-phosphate <=> Diphosphate + UDP-glucose (R00289, EC 2.7.7.9). Catalysed by UTP--glucose-1-phosphate uridylyltransferase: EGM87_15810.
Step 2: UDP-glucose <=> Amylose. UDP-glucose + Amylose <=> UDP + Amylose (R00292, EC 2.4.1.11). Catalysed by glycogen synthase: EGM87_17615.
Step 3: From the substrate of step 1: D-Glucose 1-phosphate <=> ADP-glucose. Reaction R00948 (glgC), as in step 1 of reaction sequence 14.
Step 4: ADP-glucose <=> Amylose. Reaction R02421 (glgA), as in step 2 of reaction sequence 14.
Step 5: Amylose <=> Starch. Reaction R02110 (glgB), as in step 3 of reaction sequence 14.

[Reaction sequence 19 (genes listed for only part of it)]
Step 1: UDP <=> dUDP. Reaction R02018.
Step 2: dUDP <=> dUTP. ATP + dUDP <=> ADP + dUTP (R02331, EC 2.7.4.6). Catalysed by nucleoside-diphosphate kinase: ndk (EGM87_00910).
Step 3: dUTP <=> dUMP. dUTP + H2O <=> dUMP + Diphosphate (R02100, EC 3.6.1.23). Catalysed by dUTP diphosphatase: dut (EGM87_11435).
Step 4: dUMP <=> dTMP. dUMP + 5,10-Methylenetetrahydrofolate <=> Dihydrofolate + dTMP (R02101, EC 2.1.1.45). Catalysed by thymidylate synthase: thyA (EGM87_08345).
Step 5: dTMP <=> dTDP. ATP + dTMP <=> ADP + dTDP (R02094, EC 2.7.4.9). Catalysed by dTMP kinase: tmk (EGM87_05825).
Step 6: dTDP <=> dTTP. ATP + dTDP <=> ADP + dTTP (R02093, EC 2.7.4.6). Catalysed by nucleoside-diphosphate kinase: ndk.

[Reaction sequence 20 (genes listed for only part of it)]
Step 1: Phosphoenolpyruvate + D-Erythrose 4-phosphate <=> 2-Dehydro-3-deoxy-D-arabino-heptonate 7-phosphate. Reaction R01826.
Step 2: 2-Dehydro-3-deoxy-D-arabino-heptonate 7-phosphate <=> 3-Dehydroquinate. 2-Dehydro-3-deoxy-D-arabino-heptonate 7-phosphate <=> 3-Dehydroquinate + Orthophosphate (R03083, EC 4.2.3.4). Catalysed by 3-dehydroquinate synthase: aroB (EGM87_01515).
Step 3: 3-Dehydroquinate <=> 3-Dehydroshikimate. 3-Dehydroquinate <=> 3-Dehydroshikimate + H2O (R03084, EC 4.2.1.10). Catalysed by 3-dehydroquinate dehydratase II: aroQ (EGM87_16670).
Step 4: 3-Dehydroshikimate <=> Shikimate. Reaction R02413.
Step 5: Shikimate <=> Shikimate 3-phosphate. Reaction R02412.
Step 6: Shikimate 3-phosphate <=> 5-O-(1-Carboxyvinyl)-3-phosphoshikimate. Phosphoenolpyruvate + Shikimate 3-phosphate <=> Orthophosphate + 5-O-(1-Carboxyvinyl)-3-phosphoshikimate (R03460, EC 2.5.1.19). Catalysed by 3-phosphoshikimate 1-carboxyvinyltransferase: aroA (EGM87_04340).
Step 7: 5-O-(1-Carboxyvinyl)-3-phosphoshikimate <=> Chorismate. 5-O-(1-Carboxyvinyl)-3-phosphoshikimate <=> Chorismate + Orthophosphate (R01714, EC 4.2.3.5). Catalysed by chorismate synthase: aroC (EGM87_15640).

[Reaction sequence 21 (genes listed for only part of it)]
Step 1: Chorismate <=> Anthranilate. Chorismate + Ammonia <=> Anthranilate + Pyruvate + H2O (R00985, EC 4.1.3.27). Catalysed by anthranilate synthase component I: trpE (EGM87_02400). Alternatively: Chorismate + L-Glutamine <=> Anthranilate + Pyruvate + L-Glutamate (R00986, EC 4.1.3.27). Catalysed by anthranilate synthase component I: trpE.
Step 2: Anthranilate <=> N-(5-Phospho-D-ribosyl)anthranilate. Reaction R01073.
Step 3: N-(5-Phospho-D-ribosyl)anthranilate <=> 1-(2-Carboxyphenylamino)-1-deoxy-D-ribulose 5-phosphate. Reaction R03509.
Step 4: 1-(2-Carboxyphenylamino)-1-deoxy-D-ribulose 5-phosphate <=> Indoleglycerol phosphate. 1-(2-Carboxyphenylamino)-1-deoxy-D-ribulose 5-phosphate <=> Indoleglycerol phosphate + CO2 + H2O (R03508, EC 4.1.1.48). Catalysed by indole-3-glycerol phosphate synthase: trpC (EGM87_01710).
Step 5: Indoleglycerol phosphate <=> L-Tryptophan. L-Serine + Indoleglycerol phosphate <=> L-Tryptophan + D-Glyceraldehyde 3-phosphate + H2O (R02722, EC 4.2.1.20). Catalysed by tryptophan synthase alpha chain: trpA (EGM87_04420).

[Reaction sequence 22 (genes listed for only part of it)]
Step 1: L-Aspartate <=> 4-Phospho-L-aspartate. Reaction R00480 (EGM87_02970, EGM87_10200), as in step 1 of reaction sequence 5.
Step 2: 4-Phospho-L-aspartate <=> L-Aspartate 4-semialdehyde. Reaction R02291 (EGM87_05990), as in step 2 of reaction sequence 5.
Step 3: L-Aspartate 4-semialdehyde <=> L-2,4-Diaminobutanoate. L-Glutamate + L-Aspartate 4-semialdehyde <=> 2-Oxoglutarate + L-2,4-Diaminobutanoate (R06977, EC 2.6.1.76). Catalysed by diaminobutyrate-2-oxoglutarate transaminase: ectB (EGM87_02985).
Step 4: L-2,4-Diaminobutanoate <=> N(gamma)-Acetyldiaminobutyrate. L-2,4-Diaminobutanoate + Acetyl-CoA <=> N(gamma)-Acetyldiaminobutyrate + CoA (R06978, EC 2.3.1.178). Catalysed by L-2,4-diaminobutyric acid acetyltransferase: ectA (EGM87_02990).
Step 5: N(gamma)-Acetyldiaminobutyrate <=> Ectoine. Reaction R06979.

[Reaction sequence 23]
Step 1: beta-D-Glucose 6-phosphate <=> D-Glucono-1,5-lactone 6-phosphate. beta-D-Glucose 6-phosphate + NADP+ <=> D-Glucono-1,5-lactone 6-phosphate + NADPH + H+ (R02736, EC 1.1.1.363, 1.1.1.49). Catalysed by glucose-6-phosphate 1-dehydrogenase: zwf (EGM87_07615).
Step 2: D-Glucono-1,5-lactone 6-phosphate <=> 6-Phospho-D-gluconate. D-Glucono-1,5-lactone 6-phosphate + H2O <=> 6-Phospho-D-gluconate (R02035, EC 3.1.1.31). Catalysed by 6-phosphogluconolactonase: pgl (EGM87_07595).
Step 3: 6-Phospho-D-gluconate <=> 2-Dehydro-3-deoxy-6-phospho-D-gluconate. 6-Phospho-D-gluconate <=> 2-Dehydro-3-deoxy-6-phospho-D-gluconate + H2O (R02036, EC 4.2.1.12). Catalysed by phosphogluconate dehydratase: edd (EGM87_07620).
Step 4: 2-Dehydro-3-deoxy-6-phospho-D-gluconate <=> D-Glyceraldehyde 3-phosphate + Pyruvate (R05605, EC 4.1.2.14). Catalysed by 2-dehydro-3-deoxyphosphogluconate aldolase / (4S)-4-hydroxy-2-oxoglutarate aldolase: eda (EGM87_07630).

[Reaction sequence 24]
Step 1: Glycine + Lipoylprotein <=> [Protein]-S8-aminomethyldihydrolipoyllysine + CO2 (R03425, EC 1.4.4.2). Catalysed by glycine cleavage system P protein (glycine dehydrogenase) subunit 1: gcvPA (EGM87_10710); glycine cleavage system P protein (glycine dehydrogenase) subunit 2: gcvPB (EGM87_10705).
Step 2: [Protein]-S8-aminomethyldihydrolipoyllysine + Tetrahydrofolate <=> Dihydrolipoylprotein + 5,10-Methylenetetrahydrofolate + Ammonia (R04125, EC 2.1.2.10). Catalysed by glycine cleavage system T protein (aminomethyltransferase): gcvT (EGM87_10720).
Step 3: Dihydrolipoylprotein <=> Lipoylprotein. Dihydrolipoylprotein + NAD+ <=> Lipoylprotein + NADH + H+ (R03815, EC 1.8.1.4). Catalysed by dihydrolipoyl dehydrogenase: lpdA.
Step 4: From the substrate of step 2: Glycine + Tetrahydrofolate <=> Ammonia + 5,10-Methylenetetrahydrofolate. Glycine + Tetrahydrofolate + NAD+ <=> 5,10-Methylenetetrahydrofolate + Ammonia + CO2 + NADH + H+ (R01221, EC 1.4.1.27). Catalysed by glycine cleavage system P protein (glycine dehydrogenase) subunit 1: gcvPA; glycine cleavage system P protein (glycine dehydrogenase) subunit 2: gcvPB; dihydrolipoyl dehydrogenase: lpdA; glycine cleavage system T protein (aminomethyltransferase): gcvT; glycine cleavage system H protein: gcvH (EGM87_10715).

[Reaction sequence 25]
Step 1: 3-Methyl-2-oxobutanoic acid + Acetyl-CoA <=> alpha-Isopropylmalate. alpha-Isopropylmalate + CoA <=> Acetyl-CoA + 3-Methyl-2-oxobutanoic acid + H2O (R01213, EC 2.3.3.13). Catalysed by 2-isopropylmalate synthase: leuA (EGM87_03860).
Step 2: alpha-Isopropylmalate => (2R,3S)-3-Isopropylmalate. alpha-Isopropylmalate <=> 2-Isopropylmaleate + H2O (R03968, EC 4.2.1.33). Catalysed by 3-isopropylmalate/(R)-2-methylmalate dehydratase large subunit: leuC (EGM87_10950); 3-isopropylmalate/(R)-2-methylmalate dehydratase small subunit: leuD (EGM87_10945). Then: (2R,3S)-3-Isopropylmalate <=> 2-Isopropylmaleate + H2O (R04001, EC 4.2.1.33). Catalysed by 3-isopropylmalate/(R)-2-methylmalate dehydratase large subunit: leuC; 3-isopropylmalate/(R)-2-methylmalate dehydratase small subunit: leuD.
Step 3: (2R,3S)-3-Isopropylmalate <=> 4-Methyl-2-oxopentanoate. (2R,3S)-3-Isopropylmalate + NAD+ <=> (2S)-2-Isopropyl-3-oxosuccinate + NADH + H+ (R04426, EC 1.1.1.85). Catalysed by 3-isopropylmalate dehydrogenase: leuB (EGM87_03295). Then: 4-Methyl-2-oxopentanoate + CO2 <=> (2S)-2-Isopropyl-3-oxosuccinate (R01652). Non-enzymatic.

[Reaction sequence 26]
Step 1: D-Glucose 1-phosphate <=> dTDP-glucose. dTTP + D-Glucose 1-phosphate <=> Diphosphate + dTDP-glucose (R02328, EC 2.7.7.24). Catalysed by glucose-1-phosphate thymidylyltransferase: rfbA (EGM87_11985).
Step 2: dTDP-glucose <=> dTDP-4-oxo-6-deoxy-D-glucose. dTDP-glucose <=> dTDP-4-oxo-6-deoxy-D-glucose + H2O (R06513, EC 4.2.1.46). Catalysed by dTDP-glucose 4,6-dehydratase: rfbB (EGM87_11975).
Step 3: dTDP-4-oxo-6-deoxy-D-glucose <=> dTDP-4-dehydro-beta-L-rhamnose (R06514, EC 5.1.3.13). Catalysed by dTDP-4-dehydrorhamnose 3,5-epimerase: rfbC (EGM87_11970).
Step 4: dTDP-4-dehydro-beta-L-rhamnose <=> dTDP-L-rhamnose. dTDP-L-rhamnose + NADP+ <=> dTDP-4-dehydro-beta-L-rhamnose + NADPH + H+ (R02777, EC 1.1.1.133). Catalysed by dTDP-4-dehydrorhamnose reductase: rfbD (EGM87_11980).

[Reaction sequence 27]
Step 1: Octanoyl-[acp] <=> [Lipoyl-carrier protein E2]-N6-octanoyl-L-lysine. Octanoyl-[acp] + Lipoyl-carrier protein E2 <=> [Lipoyl-carrier protein E2]-N6-octanoyl-L-lysine + Acyl-carrier protein (R12427, EC 2.3.1.181). Catalysed by lipoyl(octanoyl) transferase: lipB (EGM87_12140).
Step 2: [Lipoyl-carrier protein E2]-N6-octanoyl-L-lysine <=> Enzyme N6-(dihydrolipoyl)lysine. [Lipoyl-carrier protein E2]-N6-octanoyl-L-lysine + [Fe-S] cluster scaffold protein carrying a [4Fe-4S]2+ cluster + 2 S-Adenosyl-L-methionine + 2 Reduced [2Fe-2S] ferredoxin + 8 H+ <=> Enzyme N6-(dihydrolipoyl)lysine + [Fe-S] cluster scaffold protein + 2 Hydrogen sulfide + 4 Fe2+ + 2 L-Methionine + 2 5'-Deoxyadenosine + 2 Oxidized [2Fe-2S] ferredoxin (R12423, EC 2.8.1.8). Catalysed by lipoyl synthase: lipA (EGM87_05930).
Step 3: From the substrate of step 1: Octanoyl-[acp] <=> [Glycine cleavage system H]-N6-octanoyl-L-lysine. Octanoyl-[acp] + Glycine cleavage system H <=> [Glycine cleavage system H]-N6-octanoyl-L-lysine + Acyl-carrier protein (R12428, EC 2.3.1.181). Catalysed by lipoyl(octanoyl) transferase: lipB.
Step 4: [Glycine cleavage system H]-N6-octanoyl-L-lysine <=> Dihydrolipoylprotein. [Glycine cleavage system H]-N6-octanoyl-L-lysine + [Fe-S] cluster scaffold protein carrying a [4Fe-4S]2+ cluster + 2 S-Adenosyl-L-methionine + 2 Reduced [2Fe-2S] ferredoxin + 8 H+ <=> Dihydrolipoylprotein + [Fe-S] cluster scaffold protein + 2 Hydrogen sulfide + 4 Fe2+ + 2 L-Methionine + 2 5'-Deoxyadenosine + 2 Oxidized [2Fe-2S] ferredoxin (R12424, EC 2.8.1.8). Catalysed by lipoyl synthase: lipA.

[Reaction sequence 28 (genes listed for only part of it)]
Step 1: IMP <=> N6-(1,2-Dicarboxyethyl)-AMP. GTP + IMP + L-Aspartate <=> GDP + Orthophosphate + N6-(1,2-Dicarboxyethyl)-AMP (R01135, EC 6.3.4.4). Catalysed by adenylosuccinate synthase: EGM87_15605.
Step 2: N6-(1,2-Dicarboxyethyl)-AMP <=> AMP. N6-(1,2-Dicarboxyethyl)-AMP <=> Fumarate + AMP (R01083, EC 4.3.2.2). Catalysed by adenylosuccinate lyase: purB.
Step 3: AMP => ADP. Reaction R00127 or R00333.
Step 4: ADP <=> ATP. ATP + NDP <=> ADP + Nucleoside triphosphate (R00331, EC 2.7.4.6). Catalysed by nucleoside-diphosphate kinase: ndk.

[Reaction sequence 29 (genes listed for only part of it)]
Step 1: L-Histidine <=> Urocanate. L-Histidine <=> Urocanate + Ammonia (R01168, EC 4.3.1.3). Catalysed by histidine ammonia-lyase: hutH (EGM87_18360).
Step 2: Urocanate <=> 4-Imidazolone-5-propanoate. Reaction R02914.
Step 3: 4-Imidazolone-5-propanoate <=> N-Formimino-L-glutamate. 4-Imidazolone-5-propanoate + H2O <=> N-Formimino-L-glutamate (R02288, EC 3.5.2.7). Catalysed by imidazolonepropionase: hutI (EGM87_18365).
Step 4: N-Formimino-L-glutamate <=> N-Formyl-L-glutamate. Reaction R02286.
Step 5: N-Formyl-L-glutamate <=> L-Glutamate. N-Formyl-L-glutamate + H2O <=> Formate + L-Glutamate (R00525, EC 3.5.1.68). Catalysed by N-formylglutamate deformylase: hutG (EGM87_18355).

[Reaction sequence 30]
Step 1: Propanoyl-CoA <=> (S)-Methylmalonyl-CoA. ATP + Propanoyl-CoA + HCO3- <=> ADP + Orthophosphate + (S)-Methylmalonyl-CoA (R01859, EC 6.4.1.3). Catalysed by propionyl-CoA carboxylase alpha subunit: EGM87_06060; propionyl-CoA carboxylase beta subunit: EGM87_06080.
Step 2: (S)-Methylmalonyl-CoA <=> (R)-Methylmalonyl-CoA. (R)-Methylmalonyl-CoA <=> (S)-Methylmalonyl-CoA (R02765, EC 5.1.99.1). Catalysed by methylmalonyl-CoA/ethylmalonyl-CoA epimerase: EGM87_05370, mce (EGM87_06075), EGM87_20150.
Step 3: (R)-Methylmalonyl-CoA <=> Succinyl-CoA (R00833, EC 5.4.99.2). Catalysed by methylmalonyl-CoA mutase: scpA (EGM87_06070).

[Reaction sequence 31]
Step 1: alpha-D-Glucose <=> alpha-D-Glucose 6-phosphate. ATP + alpha-D-Glucose <=> ADP + alpha-D-Glucose 6-phosphate (R01786, EC 2.7.1.2). Catalysed by glucokinase: glk (EGM87_07625).
Step 2: alpha-D-Glucose 6-phosphate <=> D-Glucose 1-phosphate. D-Glucose 1-phosphate <=> alpha-D-Glucose 6-phosphate (R00959, EC 5.4.2.2). Catalysed by phosphoglucomutase: EGM87_06490.
Step 3: D-Glucose 1-phosphate <=> UDP-glucose. Reaction R00289 (EGM87_15810), as in step 1 of reaction sequence 18.

[Reaction sequence 32 (genes listed for only part of it)]
Step 1: Catechol <=> cis,cis-Muconate. Catechol + Oxygen <=> cis,cis-Muconate (R00817, EC 1.13.11.1). Catalysed by catechol 1,2-dioxygenase: EGM87_18545.
Step 2: cis,cis-Muconate <=> (S)-5-Oxo-2,5-dihydrofuran-2-acetate. Reaction R06989.
Step 3: (S)-5-Oxo-2,5-dihydrofuran-2-acetate <=> 2-Oxo-2,3-dihydrofuran-5-acetate (R06990, EC 5.3.3.4). Catalysed by muconolactone D-isomerase: catC (EGM87_18540).
Step 4: 2-Oxo-2,3-dihydrofuran-5-acetate <=> 3-Oxoadipate. 2-Oxo-2,3-dihydrofuran-5-acetate + H2O <=> 3-Oxoadipate (R02991, EC 3.1.1.24). Catalysed by 3-oxoadipate enol-lactonase: pcaD (EGM87_18565).

[Reaction sequence 33]
Step 1: Phosphatidylethanolamine <=> Phosphatidyl-N-methylethanolamine. S-Adenosyl-L-methionine + Phosphatidylethanolamine <=> S-Adenosyl-L-homocysteine + Phosphatidyl-N-methylethanolamine (R02056, EC 2.1.1.17). Catalysed by phosphatidylethanolamine/phosphatidyl-N-methylethanolamine N-methyltransferase: EGM87_07525.
Step 2: Phosphatidyl-N-methylethanolamine <=> Phosphatidyl-N-dimethylethanolamine. S-Adenosyl-L-methionine + Phosphatidyl-N-methylethanolamine <=> S-Adenosyl-L-homocysteine + Phosphatidyl-N-dimethylethanolamine (R03424, EC 2.1.1.71). Catalysed by phosphatidylethanolamine/phosphatidyl-N-methylethanolamine N-methyltransferase: EGM87_07525.
Step 3: Phosphatidyl-N-dimethylethanolamine <=> Phosphatidylcholine. S-Adenosyl-L-methionine + Phosphatidyl-N-dimethylethanolamine <=> S-Adenosyl-L-homocysteine + Phosphatidylcholine (R01320, EC 2.1.1.71). Catalysed by phosphatidylethanolamine/phosphatidyl-N-methylethanolamine N-methyltransferase: EGM87_07525.

[Reaction sequence 34]
Step 1: Carbamoyl phosphate + L-Ornithine <=> L-Citrulline. Carbamoyl phosphate + L-Ornithine <=> Orthophosphate + L-Citrulline (R01398, EC 2.1.3.3). Catalysed by ornithine carbamoyltransferase: argF (EGM87_12175).
Step 2: L-Citrulline + L-Aspartate <=> N-(L-Arginino)succinate. ATP + L-Citrulline + L-Aspartate <=> AMP + Diphosphate + N-(L-Arginino)succinate (R01954, EC 6.3.4.5). Catalysed by argininosuccinate synthase: EGM87_16635.
Step 3: N-(L-Arginino)succinate <=> L-Arginine + Fumarate. N-(L-Arginino)succinate <=> Fumarate + L-Arginine (R01086, EC 4.3.2.1). Catalysed by argininosuccinate lyase: argH (EGM87_11170).

[Reaction sequence 35]
Step 1: D-Fructose 6-phosphate <=> D-Mannose 6-phosphate. D-Mannose 6-phosphate <=> D-Fructose 6-phosphate (R00772, EC 5.3.1.8). Catalysed by mannose-6-phosphate isomerase: EGM87_12090; mannose-1-phosphate guanylyltransferase / mannose-6-phosphate isomerase: EGM87_12420.
Step 2: D-Mannose 6-phosphate <=> D-Mannose 1-phosphate (R01818, EC 5.4.2.8). Catalysed by phosphomannomutase: EGM87_14385.
Step 3: D-Mannose 1-phosphate <=> GDP-mannose. GTP + D-Mannose 1-phosphate <=> Diphosphate + GDP-mannose (R00885, EC 2.7.7.13). Catalysed by mannose-1-phosphate guanylyltransferase / mannose-6-phosphate isomerase: EGM87_12420.

[Reaction sequence 36 (genes listed for only part of it)]
Step 1: Nitrate <=> Nitrite. Reaction R00791 or R00794 or R00796 or R00798.
Step 2: Nitrite <=> Ammonia. Ammonia + 3 NAD+ + 2 H2O <=> Nitrite + 3 NADH + 3 H+ (R00787, EC 1.7.1.4). Catalysed by nitrite reductase [NAD(P)H] small subunit: nirD (EGM87_11095); nitrite reductase [NAD(P)H] large subunit: nirB (EGM87_11100). Alternatively: Ammonia + 3 NADP+ + 2 H2O <=> Nitrite + 3 NADPH + 3 H+ (R00789, EC 1.7.1.4). Catalysed by nitrite reductase [NAD(P)H] small subunit: nirD; nitrite reductase [NAD(P)H] large subunit: nirB.

[Reaction sequence 37]
Step 1: (S)-Malate <=> Pyruvate + CO2. (S)-Malate + NADP+ <=> Pyruvate + CO2 + NADPH + H+ (R00216, EC 1.1.1.40). Catalysed by malate dehydrogenase (oxaloacetate-decarboxylating)(NADP+): EGM87_04290.
Step 2: Pyruvate <=> Phosphoenolpyruvate. ATP + Pyruvate + Orthophosphate <=> AMP + Phosphoenolpyruvate + Diphosphate (R00206, EC 2.7.9.1). Catalysed by pyruvate, orthophosphate dikinase: ppdK (EGM87_06455).

[Reaction sequence 38]
Step 1: Starch <=> D-Glucose 1-phosphate. Starch + Orthophosphate <=> Amylose + D-Glucose 1-phosphate (R02111, EC 2.4.1.1). Catalysed by glycogen phosphorylase: EGM87_03985; 4-alpha-glucanotransferase: malQ (EGM87_19775); glycogen debranching enzyme: glgX (EGM87_04005).
Step 2: D-Glucose 1-phosphate <=> D-Glucose 6-phosphate (R08639, EC 5.4.2.2). Catalysed by phosphoglucomutase: EGM87_06490.

[Reaction sequence 39]
Step 1: L-Proline <=> (S)-1-Pyrroline-5-carboxylate. L-Proline + Quinone <=> (S)-1-Pyrroline-5-carboxylate + Hydroquinone (R01253, EC 1.5.5.2). Catalysed by RHH-type transcriptional regulator, proline utilization regulon repressor / proline dehydrogenase / delta 1-pyrroline-5-carboxylate dehydrogenase: putA (EGM87_18730).
Step 2: (S)-1-Pyrroline-5-carboxylate <=> L-Glutamate 5-semialdehyde. L-Glutamate 5-semialdehyde <=> (S)-1-Pyrroline-5-carboxylate + H2O (R03314). Non-enzymatic.
Step 3: L-Glutamate 5-semialdehyde <=> L-Glutamate. L-Glutamate 5-semialdehyde + NADP+ + H2O <=> L-Glutamate + NADPH + H+ (R13148, EC 1.2.1.88). Catalysed by RHH-type transcriptional regulator, proline utilization regulon repressor / proline dehydrogenase / delta 1-pyrroline-5-carboxylate dehydrogenase: putA.

[Reaction sequence 40 (genes listed for only part of it)]
Step 1: Lycopene <=> gamma-Carotene (R05341, EC 5.5.1.19). Catalysed by lycopene beta-cyclase: crtY (EGM87_15695).
Step 2: gamma-Carotene <=> beta-Carotene (R03824, EC 5.5.1.19). Catalysed by lycopene beta-cyclase: crtY.
Step 3: beta-Carotene => beta-Cryptoxanthin. Reaction R07558.
Step 4: beta-Cryptoxanthin => Zeaxanthin. Reaction R07559.

[Reaction sequence 41 (genes listed for only part of it)]
Step 1: CO2 + D-Ribulose 1,5-bisphosphate <=> 3-Phospho-D-glycerate. Reaction R00024.
Step 2: 3-Phospho-D-glycerate <=> 3-Phospho-D-glyceroyl phosphate. Reaction R01512 (EGM87_08245), as in step 4 of reaction sequence 7.
Step 3: 3-Phospho-D-glyceroyl phosphate <=> D-Glyceraldehyde 3-phosphate. Reaction R01061 (gap), as in step 5 of reaction sequence 7.
Step 4: D-Glyceraldehyde 3-phosphate <=> Glycerone phosphate. Reaction R01015 (tpiA), as in step 6 of reaction sequence 7.
Step 5: D-Glyceraldehyde 3-phosphate + Glycerone phosphate <=> D-Fructose 1,6-bisphosphate. Reaction R01068 (EGM87_08240), as in step 7 of reaction sequence 7.
Step 6: D-Fructose 1,6-bisphosphate <=> D-Fructose 6-phosphate. Reaction R00762 (EGM87_08990, glpX), as in step 8 of reaction sequence 7.
Step 7: D-Fructose 6-phosphate + D-Glyceraldehyde 3-phosphate <=> D-Erythrose 4-phosphate + D-Xylulose 5-phosphate. Reaction R01067 (tkt), as in step 1 of reaction sequence 16.
Step 8: D-Erythrose 4-phosphate + Glycerone phosphate <=> Sedoheptulose 1,7-bisphosphate. Sedoheptulose 1,7-bisphosphate <=> Glycerone phosphate + D-Erythrose 4-phosphate (R01829, EC 4.1.2.13). Catalysed by fructose-bisphosphate aldolase, class I: EGM87_08240.
Step 9: From the product of step 7: D-Erythrose 4-phosphate + D-Fructose 6-phosphate <=> Sedoheptulose 7-phosphate + D-Glyceraldehyde 3-phosphate. Reaction R08575 (fsa), as in step 2 of reaction sequence 16.
Step 10: From the product of step 8: Sedoheptulose 1,7-bisphosphate <=> Sedoheptulose 7-phosphate. Sedoheptulose 1,7-bisphosphate + H2O <=> Sedoheptulose 7-phosphate + Orthophosphate (R01845, EC 3.1.3.11, 3.1.3.37). Catalysed by fructose-1,6-bisphosphatase II / sedoheptulose-1,7-bisphosphatase: glpX.
Step 11: Sedoheptulose 7-phosphate + D-Glyceraldehyde 3-phosphate <=> D-Ribose 5-phosphate + D-Xylulose 5-phosphate. Reaction R01641 (tkt), as in step 3 of reaction sequence 16.
Step 12: D-Ribose 5-phosphate <=> D-Ribulose 5-phosphate. Reaction R01056 (rpiB), as in step 5 of reaction sequence 16.
Step 13: From the product of step 11: D-Xylulose 5-phosphate <=> D-Ribulose 5-phosphate. Reaction R01529 (rpe), as in step 4 of reaction sequence 16.
Step 14: D-Ribulose 5-phosphate <=> D-Ribulose 1,5-bisphosphate. Reaction R01523.

[Reaction sequence 42 (genes listed for only part of it)]
Step 1: beta-D-Glucose 6-phosphate <=> D-Glucono-1,5-lactone 6-phosphate. Reaction R02736 (zwf), as in step 1 of reaction sequence 23. Alternatively: beta-D-Glucose 6-phosphate + NAD+ <=> D-Glucono-1,5-lactone 6-phosphate + NADH + H+ (R10907, EC 1.1.1.363). Catalysed by glucose-6-phosphate 1-dehydrogenase: zwf.
Step 2: D-Glucono-1,5-lactone 6-phosphate <=> 6-Phospho-D-gluconate. Reaction R02035 (pgl), as in step 2 of reaction sequence 23.
Step 3: 6-Phospho-D-gluconate <=> D-Ribulose 5-phosphate. Reaction R01528 or R10221.
Step 4: D-Ribulose 5-phosphate <=> D-Xylulose 5-phosphate. Reaction R01529 (rpe), as in step 4 of reaction sequence 16.
Step 5: From the product of step 3: D-Ribulose 5-phosphate <=> D-Ribose 5-phosphate. Reaction R01056 (rpiB), as in step 5 of reaction sequence 16.
Step 6: D-Ribose 5-phosphate + D-Xylulose 5-phosphate <=> Sedoheptulose 7-phosphate + D-Glyceraldehyde 3-phosphate. Reaction R01641 (tkt), as in step 3 of reaction sequence 16.
Step 7: Sedoheptulose 7-phosphate + D-Glyceraldehyde 3-phosphate <=> D-Erythrose 4-phosphate + D-Fructose 6-phosphate. Reaction R08575 (fsa), as in step 2 of reaction sequence 16.
Step 8: D-Erythrose 4-phosphate + D-Xylulose 5-phosphate <=> D-Fructose 6-phosphate + D-Glyceraldehyde 3-phosphate. Reaction R01067 (tkt), as in step 1 of reaction sequence 16.
Step 9: D-Fructose 6-phosphate <=> alpha-D-Glucose 6-phosphate. alpha-D-Glucose 6-phosphate <=> D-Fructose 6-phosphate (R13199, EC 5.3.1.9). Catalysed by glucose-6-phosphate isomerase: pgi (EGM87_06110).
Step 10: alpha-D-Glucose 6-phosphate <=> beta-D-Glucose 6-phosphate (R02739, EC 5.3.1.9). Catalysed by glucose-6-phosphate isomerase: pgi.

[Reaction sequence 43 (genes listed for only part of it)]
Step 1: Acetyl-CoA <=> Acetoacetyl-CoA. Reaction R00238 (EGM87_05430, EGM87_06040, EGM87_07260, EGM87_07575, EGM87_10245, EGM87_10305, EGM87_19385, EGM87_20355, EGM87_21525, EGM87_23215), as in step 28 of reaction sequence 2.
Step 2: Acetoacetyl-CoA <=> (R)-3-Hydroxybutanoyl-CoA. (R)-3-Hydroxybutanoyl-CoA + NADP+ <=> Acetoacetyl-CoA + NADPH + H+ (R01977, EC 1.1.1.36). Catalysed by acetoacetyl-CoA reductase: phbB (EGM87_00260).
Step 3: (R)-3-Hydroxybutanoyl-CoA <=> Crotonoyl-CoA. Reaction R03027.
Step 4: Crotonoyl-CoA <=> (2S)-Ethylmalonyl-CoA. Reaction R09291.
Step 5: (2S)-Ethylmalonyl-CoA <=> (2R)-Ethylmalonyl-CoA (R09979, EC 5.1.99.1). Catalysed by methylmalonyl-CoA/ethylmalonyl-CoA epimerase: EGM87_05370, mce, EGM87_20150.
Step 6: (2R)-Ethylmalonyl-CoA <=> (2S)-Methylsuccinyl-CoA. Reaction R09292.

This pathway is Metabolic pathways - Sphingobium sp. RSMS.
KEGG pathway sprs01100
